Purine metabolism in Anaeromyxobacter sp. (strain K)
Subsystem of Path2Models BMID000000141492, a genome-scale metabolic model of Anaeromyxobacter sp. (strain K). It holds 87 reactions and 119 genes.
The model assigns no subsystems; reactions are grouped by the KEGG pathway of their KEGG reaction, so a group may be only a fragment of its pathway. Arrows are two-way because the pipeline did not curate directions.

- pyruvate + ATP ⇌ H(+) + ADP + phosphoenolpyruvate in the intracellular. ATP:pyruvate 2-O-phosphotransferase (EC 2.7.1.40), encoded by AnaeK_4367 or AnaeK_2231 or MetaCyc_GHB0_4426_MONOMER.
- H(+) + pyruvate + GTP ⇌ H(+) + GDP(2-) + phosphoenolpyruvate in the intracellular. GTP:pyruvate 2-O-phosphotransferase (EC 2.7.1.40), encoded by AnaeK_4367 or AnaeK_2231.
- thioredoxin + GDP(2-) ⇌ thioredoxin disulfide + H2O + dGDP in the intracellular. 2'-Deoxyguanosine 5'-diphosphate:oxidized-thioredoxin 2'-oxidoreductase (EC 1.17.4.1), encoded by AnaeK_1374 or AnaeK_2247 or MetaCyc_GHB0_1391_MONOMER.
- dGDP + ADP ⇌ ATP + dGMP(2-) in the intracellular. ATP:dGMP phosphotransferase (EC 2.7.4.12, 2.7.4.8), encoded by AnaeK_2692.
- H2O + dGMP(2-) ⇌ 2'-deoxyguanosine + phosphate in the intracellular. 2'-Deoxyguanosine 5'-monophosphate phosphohydrolase (EC 3.1.3.2, 3.1.3.31, 3.1.3.5, 3.1.3.6, 3.6.1.11), encoded by AnaeK_0800.
- guanine + 2-deoxy-alpha-D-ribose 1-phosphate(2-) ⇌ 2'-deoxyguanosine + phosphate in the intracellular. Deoxyguanosine:orthophosphate ribosyltransferase (EC 2.4.2.1, 2.4.2.4), encoded by AnaeK_0652.
- H2O + dGTP(3-) ⇌ H(+) + triphosphate(4-) + 2'-deoxyguanosine in the intracellular. dGTP triphosphohydrolase (EC 3.1.5.1), encoded by AnaeK_1258.
- H(+) + dGMP(2-) + ADP ⇌ ATP + 2'-deoxyguanosine in the intracellular. ATP:deoxyguanosine 5'-phosphotransferase (EC 2.7.1.113, 2.7.1.74), encoded by AnaeK_0800.
- H2O + dGTP(3-) ⇌ H(+) + diphosphate(3-) + dGMP(2-) in the intracellular. 2'-Deoxyguanosine 5'-triphosphate diphosphohydrolase (EC 3.5.4.25, 3.6.1.-, 3.6.1.19, 3.6.1.23, 3.6.1.55, 3.6.1.56), encoded by AnaeK_3442.
- H2O + L-glutamine zwitterion + 5-phosphoribosyl diphosphate ⇌ diphosphate(3-) + 5-phosphonato-D-ribosylaminium(1-) + L-glutamate in the intracellular. 5-phosphoribosylamine:diphosphate phospho-alpha-D-ribosyltransferase (glutamate-amidating) (EC 2.4.2.14), encoded by AnaeK_4338 or MetaCyc_GHB0_4397_MONOMER.
- H2O + 5'-xanthylate(2-) + ATP + L-glutamine zwitterion ⇌ 2 H(+) + diphosphate(3-) + GMP(3-) + AMP + L-glutamate in the intracellular. Xanthosine-5'-phosphate:L-glutamine amido-ligase (AMP-forming) (EC 6.3.4.1, 6.3.5.2), encoded by AnaeK_1521 or AnaeK_3619 or MetaCyc_GHB0_1539_MONOMER or MetaCyc_GHB0_2393_MONOMER or MetaCyc_GHB0_3670_MONOMER or MetaCyc_GHB0_4228_MONOMER.
- H2O + ATP + L-glutamine zwitterion + N(2)-formyl-N(1)-(5-phospho-D-ribosyl)glycinamide(2-) ⇌ H(+) + 2-(Formamido)-N1-(5-prime-phosphoribosyl)acetamidine + ADP + L-glutamate + phosphate in the intracellular. 5'-Phosphoribosylformylglycinamide:L-glutamine amido-ligase (ADP-forming) (EC 6.3.5.3), encoded by AnaeK_3903 or AnaeK_3904 or AnaeK_4346 or MetaCyc_GHB0_3959_MONOMER or MetaCyc_GHB0_3960_MONOMER or MetaCyc_GHB0_4405_MONOMER.
- H(+) + ATP + 2-(Formamido)-N1-(5-prime-phosphoribosyl)acetamidine ⇌ H(+) + 5-amino-1-(5-phosphonato-D-ribosyl)imidazol-3-ium + ADP + phosphate in the intracellular. 2-(Formamido)-N1-(5-phosphoribosyl)acetamidine cyclo-ligase (ADP-forming) (EC 6.3.3.1), encoded by AnaeK_2608 or MetaCyc_GHB0_2640_MONOMER.
- 2 H(+) + 5-amino-1-(5-phosphonato-D-ribosyl)imidazole-4-carboxylate ⇌ CO(2) + 5-amino-1-(5-phosphonato-D-ribosyl)imidazol-3-ium in the intracellular. 1-(5-phospho-D-ribosyl)-5-amino-4-imidazolecarboxylate carboxy-lyase (EC 4.1.1.21), encoded by MetaCyc_GHB0_1410_MONOMER.
- 2 H(+) + 5-carboxylatoamino-1-(5-O-phosphonato-D-ribosyl)imidazole(3-) + ADP + phosphate ⇌ ATP + 5-amino-1-(5-phosphonato-D-ribosyl)imidazol-3-ium + bicarbonate in the intracellular. 5-amino-1-(5-phospho-D-ribosyl)imidazole:carbon-dioxide ligase (ADP-forming) (EC 6.3.4.18), encoded by MetaCyc_GHB0_1846_MONOMER.
- 2 H(+) + urea + H2O ⇌ CO(2) + 2 NH4(+) in the intracellular. Urea amidohydrolase (EC 3.5.1.5), encoded by AnaeK_0975 or AnaeK_0976 or MetaCyc_GHB0_982_MONOMER or MetaCyc_GHB0_983_MONOMER.
- 2 H(+) + carbamoyl phosphate(2-) + ADP ⇌ CO(2) + NH4(+) + ATP in the intracellular. ATP:carbamate phosphotransferase (EC 2.7.2.2), no gene assigned.
- H(+) + H2O + 2'-deoxyadenosine ⇌ NH4(+) + 2'-deoxyinosine in the intracellular. Deoxyadenosine aminohydrolase (EC 3.5.4.17, 3.5.4.4), encoded by AnaeK_0105 or AnaeK_2615 or MetaCyc_GHB0_107_MONOMER or MetaCyc_GHB0_2647_MONOMER.
- hypoxanthine + 2-deoxy-alpha-D-ribose 1-phosphate(2-) ⇌ phosphate + 2'-deoxyinosine in the intracellular. Deoxyinosine:orthophosphate ribosyltransferase (EC 2.4.2.1, 2.4.2.4), encoded by AnaeK_0652.
- H(+) + H2O + adenosine ⇌ NH4(+) + inosine in the intracellular. Adenosine aminohydrolase (EC 3.5.4.4), encoded by AnaeK_0105 or AnaeK_2615 or MetaCyc_GHB0_107_MONOMER or MetaCyc_GHB0_2647_MONOMER.
- inosine + phosphate ⇌ IMP(2-) + H2O in the intracellular. Inosine 5'-monophosphate phosphohydrolase (EC 3.1.3.1, 3.1.3.31, 3.1.3.5), encoded by AnaeK_0800 or MetaCyc_GHB0_806_MONOMER or MetaCyc_GHB0_2011_MONOMER.
- H(+) + IMP(2-) + L-aspartate(1-) + GTP ⇌ 2 H(+) + GDP(2-) + N(6)-(1,2-dicarboxylatoethyl)-AMP(4-) + phosphate in the intracellular. IMP:L-aspartate ligase (GDP-forming) (EC 6.3.4.4), encoded by AnaeK_2598 or MetaCyc_GHB0_2630_MONOMER.
- AMP + fumarate(2-) ⇌ N(6)-(1,2-dicarboxylatoethyl)-AMP(4-) in the intracellular. N6-(1,2-dicarboxyethyl)AMP AMP-lyase (fumarate-forming) (EC 4.3.2.2), encoded by AnaeK_1169 or MetaCyc_GHB0_1178_MONOMER.
- H(+) + GMP(3-) + ATP ⇌ GDP(2-) + ADP in the intracellular. ATP:GMP phosphotransferase (EC 2.7.4.8), encoded by AnaeK_2692 or MetaCyc_GHB0_2730_MONOMER.
- A 3'-phosphopolynucleotide + phosphate ⇌ GDP(2-) + A 3'-phosphopolynucleotide in the intracellular. polyribonucleotide:phosphate guanylyltransferase (EC 2.7.7.8), encoded by AnaeK_1167.
- A 3'-phosphopolynucleotide + phosphate ⇌ A 3'-phosphopolynucleotide + ADP in the intracellular. polyribonucleotide:phosphate adenylyltransferase (EC 2.7.7.8), encoded by AnaeK_1167.
- ATP + A 3'-phosphopolynucleotide ⇌ diphosphate(3-) + A 3'-phosphopolynucleotide in the intracellular. ATP:polynucleotide adenylyltransferase (EC 2.7.7.19, 2.7.7.48, 2.7.7.6), encoded by AnaeK_1960 or AnaeK_2270 or AnaeK_2271 or AnaeK_3657.
- A 3'-phosphopolynucleotide + GTP ⇌ diphosphate(3-) + A 3'-phosphopolynucleotide in the intracellular. GTP:RNA guanylyltransferase (DNA-directed) (EC 2.7.7.48, 2.7.7.6), encoded by AnaeK_1960 or AnaeK_2270 or AnaeK_2271 or AnaeK_3657.
- diphosphate(3-) + DNA ⇌ dATP + DNA in the intracellular. Deoxyadenosine 5'-triphosphate:DNA deoxynucleotidyltransferase (DNA-directed) (EC 2.7.7.7), encoded by AnaeK_0002 or AnaeK_0816 or AnaeK_2547 or AnaeK_2548 or AnaeK_2550 or AnaeK_3525 or AnaeK_3695 or AnaeK_3752.
- ATP + dADP ⇌ dATP + ADP in the intracellular. ATP:dADP phosphotransferase (EC 2.7.4.6), encoded by AnaeK_2231 or AnaeK_4367 or MetaCyc_GHB0_2255_MONOMER.
- pyruvate + dATP ⇌ H(+) + dADP + phosphoenolpyruvate in the intracellular. dATP:pyruvate 2-O-phosphotransferase (EC 2.7.1.40), encoded by AnaeK_4367 or AnaeK_2231.
- thioredoxin + ADP ⇌ thioredoxin disulfide + H2O + dADP in the intracellular. 2'-Deoxyadenosine 5'-diphosphate:oxidized-thioredoxin 2'-oxidoreductase (EC 1.17.4.1), encoded by AnaeK_1374 or AnaeK_2247 or MetaCyc_GHB0_1391_MONOMER or MetaCyc_GHB0_2271_MONOMER.
- dADP + ADP ⇌ ATP + dAMP in the intracellular. ATP:dAMP phosphotransferase (EC 2.7.4.11, 2.7.4.3), encoded by AnaeK_1954.
- H2O + dAMP ⇌ 2'-deoxyadenosine + phosphate in the intracellular. 2'-Deoxyadenosine 5'-monophosphate phosphohydrolase (EC 3.1.3.5), encoded by AnaeK_0800.
- adenine + 2-deoxy-alpha-D-ribose 1-phosphate(2-) ⇌ 2'-deoxyadenosine + phosphate in the intracellular. Deoxyadenosine:orthophosphate ribosyltransferase (EC 2.4.2.1, 2.4.2.4), encoded by AnaeK_0652 or MetaCyc_GHB0_1348_MONOMER.
- H(+) + dAMP + ADP ⇌ ATP + 2'-deoxyadenosine in the intracellular. ATP:deoxyadenosine 5'-phosphotransferase (EC 2.7.1.74, 2.7.1.76), encoded by AnaeK_0800.
- pyruvate + dGTP(3-) ⇌ H(+) + dGDP + phosphoenolpyruvate in the intracellular. dGTP:pyruvate 2-O-phosphotransferase (EC 2.7.1.40), encoded by AnaeK_4367 or AnaeK_2231.
- H(+) + ATP + dGDP ⇌ dGTP(3-) + ADP in the intracellular. ATP:dGDP phosphotransferase (EC 2.7.4.6), encoded by AnaeK_2231 or AnaeK_4367 or MetaCyc_GHB0_2255_MONOMER.
- diphosphate(3-) + DNA ⇌ dGTP(3-) + DNA in the intracellular. Deoxyguanosine 5'-triphosphate:DNA deoxynucleotidyltransferase (DNA-directed) (EC 2.7.7.7), encoded by AnaeK_0002 or AnaeK_0816 or AnaeK_2547 or AnaeK_2548 or AnaeK_2550 or AnaeK_3525 or AnaeK_3695 or AnaeK_3752.
- adenine + 5-phosphoribosyl diphosphate ⇌ diphosphate(3-) + AMP in the intracellular. AMP:diphosphate phospho-D-ribosyltransferase (EC 2.4.2.7, 2.4.2.8), encoded by AnaeK_0798 or MetaCyc_GHB0_804_MONOMER.
- 2 H(+) + diphosphate(3-) + GMP(3-) + AMP ⇌ NH4(+) + 5'-xanthylate(2-) + ATP in the intracellular. Xanthosine-5'-phosphate:ammonia ligase (AMP-forming) (EC 6.3.4.1, 6.3.5.2), encoded by AnaeK_1521 or AnaeK_3619 or MetaCyc_GHB0_1539_MONOMER.
- H(+) + NADH(2-) + 5'-xanthylate(2-) ⇌ IMP(2-) + H2O + NAD(+) in the intracellular. IMP:NAD+ oxidoreductase (EC 1.1.1.205), encoded by AnaeK_1520 or AnaeK_3243 or MetaCyc_GHB0_1538_MONOMER.
- hypoxanthine + 5-phosphoribosyl diphosphate ⇌ diphosphate(3-) + IMP(2-) in the intracellular. IMP:diphosphate phospho-D-ribosyltransferase (EC 2.4.2.8), encoded by AnaeK_0134 or MetaCyc_GHB0_136_MONOMER.
- H2O + ITP(3-) ⇌ H(+) + diphosphate(3-) + IMP(2-) in the intracellular. Inosine 5'-triphosphate pyrophosphohydrolase (EC 3.6.1.-, 3.6.1.19, 3.6.1.8), encoded by AnaeK_3442.
- IMP(2-) + H2O ⇌ 5-formamido-1-(5-phospho-D-ribosyl)imidazole-4-carboxamide(2-) in the intracellular. IMP 1,2-hydrolase (decyclizing) (EC 2.1.2.3, 3.5.4.10), encoded by AnaeK_1391 or MetaCyc_GHB0_1408_MONOMER.
- 10-formyltetrahydrofolate(2-) + 5-amino-1-(5-phospho-D-ribosyl)imidazole-4-carboxamide(2-) ⇌ 5-formamido-1-(5-phospho-D-ribosyl)imidazole-4-carboxamide(2-) + (6S)-5,6,7,8-tetrahydrofolate in the intracellular. 10-Formyltetrahydrofolate:5'-phosphoribosyl-5-amino-4-imidazolecarboxamide formyltransferase (EC 2.1.2.3), encoded by AnaeK_1391 or AnaeK_1827 or AnaeK_2609 or MetaCyc_GHB0_1408_MONOMER.
- ATP + 5-amino-1-(5-phospho-D-ribosyl)imidazole-4-carboxamide(2-) + formate ⇌ 5-formamido-1-(5-phospho-D-ribosyl)imidazole-4-carboxamide(2-) + ADP + phosphate in the intracellular. 5-formaminoimidazole-4-carboxamide-1-beta-D-ribofuranosyl 5'-monophosphate synthetase (EC 6.3.4.-), encoded by AnaeK_1391.
- H(+) + N(2)-formyl-N(1)-(5-phospho-D-ribosyl)glycinamide(2-) + (6S)-5,6,7,8-tetrahydrofolate ⇌ 10-formyltetrahydrofolate(2-) + N(1)-(5-phospho-D-ribosyl)glycinamide(1-) in the intracellular. 10-Formyltetrahydrofolate:5'-phosphoribosylglycinamide formyltransferase (EC 2.1.2.2), encoded by AnaeK_1827 or AnaeK_2609 or AnaeK_1391 or MetaCyc_GHB0_2641_MONOMER.
- H(+) + N(1)-(5-phospho-D-ribosyl)glycinamide(1-) + ADP + phosphate ⇌ glycine + ATP + 5-phosphonato-D-ribosylaminium(1-) in the intracellular. 5-Phospho-D-ribosylamine:glycine ligase (ADP-forming) (EC 6.3.4.13), encoded by AnaeK_1392 or MetaCyc_GHB0_1409_MONOMER.
- hypoxanthine + D-ribose 5-phosphate ⇌ IMP(2-) + H2O in the intracellular. 5'-Inosinate phosphoribohydrolase (EC 3.2.2.12), encoded by AnaeK_0134.
- 9H-xanthine + 5-phosphoribosyl diphosphate ⇌ diphosphate(3-) + 5'-xanthylate(2-) in the intracellular. XMP:pyrophosphate phosphoribosyltransferase (EC 2.4.2.22, 2.4.2.8), encoded by AnaeK_0134 or AnaeK_1064 or MetaCyc_GHB0_1071_MONOMER.
- guanine + 5-phosphoribosyl diphosphate ⇌ diphosphate(3-) + GMP(3-) in the intracellular. GMP:diphosphate 5-phospho-alpha-D-ribosyltransferase (EC 2.4.2.22, 2.4.2.7, 2.4.2.8), encoded by AnaeK_0134 or AnaeK_1064 or AnaeK_0798 or MetaCyc_GHB0_136_MONOMER.
- guanosine + phosphate ⇌ GMP(3-) + H2O in the intracellular. Guanosine 5'-monophosphate phosphohydrolase (EC 3.1.3.1, 3.1.3.2, 3.1.3.25, 3.1.3.31, 3.1.3.5, 3.1.3.6, 3.6.1.11), encoded by AnaeK_0800 or MetaCyc_GHB0_806_MONOMER or MetaCyc_GHB0_2011_MONOMER.
- H2O + GTP ⇌ H(+) + diphosphate(3-) + GMP(3-) in the intracellular. GTP diphosphohydrolase (diphosphate-forming) (EC 3.5.4.25, 3.6.1.19, 3.6.1.55, 3.6.1.8, 3.6.1.9), encoded by AnaeK_3442.
- H(+) + ATP + sulfate ⇌ diphosphate(3-) + adenosine 5'-phosphosulfate in the intracellular. ATP:sulfate adenylyltransferase (EC 2.7.7.4), encoded by AnaeK_2111 or AnaeK_2112 or MetaCyc_GHB0_1952_MONOMER or MetaCyc_GHB0_2135_MONOMER or MetaCyc_GHB0_2136_MONOMER or MetaCyc_GHB0_2304_MONOMER.
- H(+) + 3'-phosphoadenosine-5'-phosphosulfate + ADP ⇌ adenosine 5'-phosphosulfate + ATP in the intracellular. ATP:adenylylsulfate 3'-phosphotransferase (EC 2.7.1.25), encoded by AnaeK_0819 or AnaeK_2326 or MetaCyc_GHB0_825_MONOMER or MetaCyc_GHB0_2356_MONOMER.
- H(+) + diphosphate(3-) + 5'-xanthylate(2-) ⇌ XTP(3-) + H2O in the intracellular. XTP pyrophosphohydrolase (EC 3.6.1.-, 3.6.1.19), encoded by AnaeK_3442.
- dITP + H2O ⇌ H(+) + diphosphate(3-) + dIMP in the intracellular. 2'-Deoxyinosine-5'-triphosphate pyrophosphohydrolase (EC 3.6.1.-, 3.6.1.19), encoded by AnaeK_3442.
- 5-phosphoribosyl diphosphate + 5-amino-4-imidazolecarboxyamide ⇌ diphosphate(3-) + 5-amino-1-(5-phospho-D-ribosyl)imidazole-4-carboxamide(2-) in the intracellular. 1-(5'-Phosphoribosyl)-5-amino-4-imidazolecarboxamide:pyrophosphate phosphoribosyltransferase (EC 2.4.2.7), encoded by AnaeK_0798.
- (2S)-2-[5-amino-1-(5-O-phosphonato-beta-D-ribosyl)imidazole-4-carboxamido]succinate ⇌ 5-amino-1-(5-phospho-D-ribosyl)imidazole-4-carboxamide(2-) + fumarate(2-) in the intracellular. 1-(5'-Phosphoribosyl)-5-amino-4-(N-succinocarboxamide)-imidazole AMP-lyase (EC 4.3.2.2), encoded by AnaeK_1169 or MetaCyc_GHB0_1178_MONOMER.
- H(+) + guanosine 3',5'-bis(diphosphate) + H2O ⇌ diphosphate(3-) + GDP(2-) in the intracellular. guanosine-3',5'-bis(diphosphate) 3'-diphosphohydrolase (EC 3.1.7.2), encoded by MetaCyc_GHB0_1316_MONOMER.
- H(+) + GTP + ADP ⇌ ATP + GDP(2-) in the intracellular. ATP:GDP phosphotransferase (EC 2.7.4.6, 2.7.4.8), encoded by AnaeK_2231 or AnaeK_4367.
- H(+) + H2O + GTP ⇌ H(+) + GDP(2-) + phosphate in the intracellular. GTP phosphohydrolase (EC 3.6.1.15, 3.6.1.3, 3.6.1.5, 3.6.5.-, 3.6.5.1, 3.6.5.2, 3.6.5.3, 3.6.5.4, 3.6.5.5, 3.6.5.6, 3.6.5.n1), encoded by MetaCyc_GHB0_3283_MONOMER or MetaCyc_GHB0_4370_MONOMER.
- H2O + 5'-xanthylate(2-) ⇌ xanthosine + phosphate in the intracellular. Xanthosine 5'-phosphate phosphohydrolase (EC 3.1.3.5), encoded by AnaeK_0800 or MetaCyc_GHB0_806_MONOMER or MetaCyc_GHB0_2011_MONOMER.
- 9H-xanthine + alpha-D-ribose 1-phosphate(2-) ⇌ xanthosine + phosphate in the intracellular. Xanthosine:orthophosphate ribosyltransferase (EC 2.4.2.-, 2.4.2.1), encoded by AnaeK_0652 or MetaCyc_GHB0_1348_MONOMER.
- H2O + hypoxanthine + NAD(+) ⇌ H(+) + NADH(2-) + 9H-xanthine in the intracellular. hypoxanthine:NAD+ oxidoreductase (EC 1.1.1.204, 1.17.1.4), encoded by AnaeK_0353.
- H(+) + NADH(2-) + 7,9-dihydro-1H-purine-2,6,8(3H)-trione ⇌ 9H-xanthine + H2O + NAD(+) in the intracellular. xanthine:NAD+ oxidoreductase (EC 1.1.1.204, 1.17.1.4), encoded by AnaeK_0353.
- H2O + hypoxanthine + dioxygen ⇌ 9H-xanthine + hydrogen peroxide in the intracellular. Hypoxanthine:oxygen oxidoreductase (EC 1.17.1.4, 1.17.3.2, 1.2.3.11), encoded by AnaeK_0353.
- hydrogen peroxide + 7,9-dihydro-1H-purine-2,6,8(3H)-trione ⇌ 9H-xanthine + H2O + dioxygen in the intracellular. Xanthine:oxygen oxidoreductase (EC 1.17.3.2), encoded by AnaeK_0353.
- hypoxanthine + alpha-D-ribose 1-phosphate(2-) ⇌ inosine + phosphate in the intracellular. inosine:phosphate alpha-D-ribosyltransferase (EC 2.4.2.1, 2.4.2.15, 2.4.2.44), encoded by AnaeK_0652 or MetaCyc_GHB0_657_MONOMER.
- H(+) + AMP + 5-phosphoribosyl diphosphate ⇌ ATP + D-ribose 5-phosphate in the intracellular. ATP:D-ribose-5-phosphate diphosphotransferase (EC 2.7.6.1), encoded by AnaeK_0128 or MetaCyc_GHB0_130_MONOMER.
- alpha-D-ribose 1-phosphate(2-) ⇌ D-ribose 5-phosphate in the intracellular. D-Ribose 1,5-phosphomutase (EC 5.4.2.2, 5.4.2.7), encoded by AnaeK_0954 or AnaeK_0167 or AnaeK_1849 or MetaCyc_GHB0_961_MONOMER.
- H2O + ADP-D-ribose ⇌ 2 H(+) + AMP + D-ribose 5-phosphate in the intracellular. ADP-ribose ribophosphohydrolase (EC 3.6.1.-, 3.6.1.13, 3.6.1.21, 3.6.1.53), encoded by AnaeK_1242.
- H(+) + (2S)-2-[5-amino-1-(5-O-phosphonato-beta-D-ribosyl)imidazole-4-carboxamido]succinate + ADP + phosphate ⇌ ATP + L-aspartate(1-) + 5-amino-1-(5-phosphonato-D-ribosyl)imidazole-4-carboxylate in the intracellular. 1-(5-Phosphoribosyl)-5-amino-4-carboxyimidazole:L-aspartate ligase (ADP-forming) (EC 6.3.2.6), encoded by AnaeK_1172 or MetaCyc_GHB0_1181_MONOMER.
- 5-amino-1-(5-phosphonato-D-ribosyl)imidazole-4-carboxylate ⇌ 5-carboxylatoamino-1-(5-O-phosphonato-D-ribosyl)imidazole(3-) in the intracellular. 5-carboxyamino-1-(5-phospho-D-ribosyl)imidazole carboxymutase (EC 5.4.99.18), encoded by AnaeK_1393 or MetaCyc_GHB0_1410_MONOMER.
- ATP + ADP ⇌ ATP + ADP in the intracellular. ATP:ADP phosphatransferase (EC 2.4.2.12, 2.7.4.6, 3.6.4.10), encoded by AnaeK_2231 or AnaeK_4367.
- AMP + ATP ⇌ 2 ADP in the intracellular. ATP:AMP phosphotransferase (EC 2.7.4.3), encoded by AnaeK_1954 or MetaCyc_GHB0_1974_MONOMER.
- H(+) + ATP + IDP ⇌ ITP(3-) + ADP in the intracellular. ATP:IDP phosphotransferase (EC 2.7.4.6), encoded by AnaeK_2231.
- 2 H(+) + guanosine 3',5'-bis(diphosphate) + phosphate ⇌ H(+) + guanosine 3'-diphosphate 5'-triphosphate + H2O in the intracellular. guanosine 3'-diphosphate 5'-triphosphate 5'-phosphohydrolase (EC 3.6.1.11, 3.6.1.40), encoded by AnaeK_0692.
- H(+) + AMP + guanosine 3'-diphosphate 5'-triphosphate ⇌ ATP + GTP in the intracellular. ATP:GTP 3'-diphosphotransferase (EC 2.7.6.5), encoded by AnaeK_1299 or MetaCyc_GHB0_1316_MONOMER.
- dIDP + ATP ⇌ dITP + ADP in the intracellular. ATP:dIDP phosphotransferase (EC 2.7.4.6), encoded by AnaeK_2231.
- H2O + ATP ⇌ H(+) + ADP + phosphate in the intracellular. ATP phosphohydrolase (EC 3.6.3.6), encoded by AnaeK_2666 or AnaeK_2667 or AnaeK_2668 or AnaeK_2669 or AnaeK_2670 or AnaeK_2672 or AnaeK_2673 or MetaCyc_GHB0_503_MONOMER or MetaCyc_GHB0_1247_MONOMER or MetaCyc_GHB0_2699_MONOMER or MetaCyc_GHB0_2706_MONOMER or MetaCyc_GHB0_2089_MONOMER or MetaCyc_GHB0_2403_MONOMER or MetaCyc_GHB0_4433_MONOMER.
- H(+) + AMP + ADP ⇌ adenosine + ATP in the intracellular. ATP:adenosine 5'-phosphotransferase (EC 2.7.1.20, 2.7.1.74), encoded by AnaeK_0800.
- adenosine + phosphate ⇌ AMP + H2O in the intracellular. Adenosine 5'-monophosphate phosphohydrolase (EC 3.1.3.1, 3.1.3.2, 3.1.3.31, 3.1.3.5, 3.1.3.6, 3.6.1.11, 3.6.1.5, 3.6.1.9), encoded by AnaeK_0800 or MetaCyc_GHB0_806_MONOMER or MetaCyc_GHB0_2011_MONOMER.
- adenosine + phosphate ⇌ adenine + alpha-D-ribose 1-phosphate(2-) in the intracellular. Adenosine:phosphate alpha-D-ribosyltransferase (EC 2.4.2.1, 2.4.2.28), encoded by AnaeK_0652 or MetaCyc_GHB0_1348_MONOMER.
- H2O + adenosine ⇌ adenine + beta-D-ribose in the intracellular. Adenosine ribohydrolase (EC 3.2.2.1, 3.2.2.7, 3.2.2.8), encoded by AnaeK_0652.
- guanine + alpha-D-ribose 1-phosphate(2-) ⇌ guanosine + phosphate in the intracellular. guanosine:phosphate alpha-D-ribosyltransferase (EC 2.4.2.1, 2.4.2.15), encoded by AnaeK_0652 or MetaCyc_GHB0_657_MONOMER.